Latilactobacillus_curvatus_ELA204096__testmultiplegenomes.RAST.fbamodel (TheMEMOLab/SalmonMicrobialGenomeAtlas_SMGA): Peptidoglycan biosynthesis
Organism: Latilactobacillus curvatus
8 reactions and 6 genes.
The model file names no subsystems; reactions are grouped by the subsystem or pathway that their identifiers have in BiGG, VMH, KEGG or MetaCyc, so a group may be only a fragment of its pathway.

1. UDP N acetylmuramoyl L alanyl D glutamate L lysine gamma ligase ADP forming (rxn02009_c0), EC 6.3.2.7
   ATP + L-Lysine + UDP-N-acetylmuramoyl-L-alanyl-D-glutamate → ADP + Phosphate + H+ + UDP-N-acetylmuramoyl-L-alanyl-D-glutamyl-L-lysine  (cytosol_0)
   Genes: Latilactobacillus_curvatus_ELA204096__testmultiplegenomes.RAST.CDS.1088

2. UDP-N-acetylmuramoyl-L-alanyl-D-glutamyl-L-lysine:alanyl-D-alanine (rxn03141_c0), EC 6.3.2.10
   ATP + Ala-Ala + UDP-N-acetylmuramoyl-L-alanyl-gamma-D-glutamyl-L-lysine → ADP + Phosphate + H+ + UDPMurAc(oyl-L-Ala-D-gamma-Glu-L-Lys-D-Ala-D-Ala)  (cytosol_0)
   Genes: Latilactobacillus_curvatus_ELA204096__testmultiplegenomes.RAST.CDS.1413

3. UDPMurAcoyl L Ala D gamma Glu L Lys D Ala D Ala undecaprenyl phosphate phospho N acetylmuramoyl pentapeptide transferase (rxn03903_c0), EC 2.7.8.13
   Undecaprenylphosphate + UDPMurAc(oyl-L-Ala-D-gamma-Glu-L-Lys-D-Ala-D-Ala) ⇌ UMP + MurAc(oyl-L-Ala-D-gamma-Glu-L-Lys-D-Ala-D-Ala)-diphospho- undecaprenol  (cytosol_0)
   Genes: Latilactobacillus_curvatus_ELA204096__testmultiplegenomes.RAST.CDS.1542

4. UDP N acetylmuramoyl L alanyl gamma D glutamyl meso 2 6 diaminopimeloyl D alanyl D alanine undecaprenyl phosphate phospho N acetylmuramoyl pentapeptide transferase (rxn03904_c0), EC 2.7.8.13
   Undecaprenylphosphate + UDP-N-acetylmuramoyl-L-alanyl-D-glutamyl-6-carboxy-L-lysyl-D-alanyl- D-alanine ⇌ UMP + Undecaprenyl-diphospho-N-acetylmuramoyl-L-alanyl-D-glutamyl-meso-2-6-diaminopimeloyl-D-alanyl-D-alanine  (cytosol_0)
   Genes: Latilactobacillus_curvatus_ELA204096__testmultiplegenomes.RAST.CDS.1542

5. UDP N acetyl D glucosamine undecaprenyl diphospho N acetylmuramoyl L alanyl gamma D glutamyl meso 2 6 diaminopimeloyl D alanyl D alanine 4 beta N acetylglucosaminlytransferase (rxn03408_c0), EC 2.4.1.227
   UDP-N-acetylglucosamine + Undecaprenyl-diphospho-N-acetylmuramoyl-L-alanyl-D-glutamyl-meso-2-6-diaminopimeloyl-D-alanyl-D-alanine ⇌ UDP + Undecaprenyl-diphospho-N-acetylmuramoyl--N-acetylglucosamine-L-ala-D-glu-meso-2-6-diaminopimeloyl-D-ala-D-ala  (cytosol_0)
   Genes: Latilactobacillus_curvatus_ELA204096__testmultiplegenomes.RAST.CDS.1540

6. UDP N acetyl D glucosamine N acetyl alpha D muramyloyl L Ala gamma D Glu L Lys D Ala D Ala diphosphoundecaprenol 4 beta N acetylglucosaminlytransferase (rxn03933_c0), EC 2.4.1.227
   UDP-N-acetylglucosamine + MurAc(oyl-L-Ala-D-gamma-Glu-L-Lys-D-Ala-D-Ala)-diphospho- undecaprenol ⇌ UDP + Undecaprenyl-diphospho-N-acetylmuramoyl-(N-acetylglucosamine)-L-alanyl-gamma-D-glutamyl-L-lysyl-D-alanyl-D-alanine  (cytosol_0)
   Genes: Latilactobacillus_curvatus_ELA204096__testmultiplegenomes.RAST.CDS.1540

7. Undecaprenyl diphospho N acetylmuramoyl N acetylglucosamine L alanyl gamma D glutamyl L lysyl D alanyl D alanine ammonia ligase ADP forming (rxn03407_c0), EC 6.3.5.-
   ATP + NH3 + Undecaprenyl-diphospho-N-acetylmuramoyl-(N-acetylglucosamine)-L-alanyl-gamma-D-glutamyl-L-lysyl-D-alanyl-D-alanine → ADP + Phosphate + H+ + Undecaprenyl-diphospho-N-acetylmuramoyl-(N-acetylglucosamine)-L-alanyl-D-isoglutaminyl-L-lysyl-D-alanyl-D-alanine  (cytosol_0)
   Genes: Latilactobacillus_curvatus_ELA204096__testmultiplegenomes.RAST.CDS.1313

8. Undecaprenyl-diphosphate phosphohydrolase (rxn03901_c0), EC 3.6.1.27
   H2O + Bactoprenyl diphosphate → Phosphate + 2 H+ + Undecaprenylphosphate  (cytosol_0)
   Genes: Latilactobacillus_curvatus_ELA204096__testmultiplegenomes.RAST.CDS.100